halo_keggmodel_20 (Halo-GEM): Terpenoid backbone biosynthesis
Organism: an organism that the file does not name
15 reactions and 14 genes.

1. Acetyl-CoA:acetyl-CoA C-acetyltransferase (R00238), EC 2.3.1.9
   2 Acetyl-CoA <-> CoA + Acetoacetyl-CoA  (system)
   Genes: g2299 or g3280 or g3298 or g2206
   Note: Included by getKEGGModelFromOrganism (using HMMs)

2. CTP: 2-C-Methyl-D-erythritol 4-phosphate cytidylyltransferase (R05633), EC 2.7.7.60
   CTP + 2-C-Methyl-D-erythritol 4-phosphate <-> Diphosphate + 4-(Cytidine 5'-diphospho)-2-C-methyl-D-erythritol  (system)
   Genes: g1003 or g1002
   Note: Included by getKEGGModelFromOrganism (using HMMs)

3. ATP:4-(Cytidine 5'-diphospho)-2-C-methyl-D-erythritol 2-phosphotransferase (R05634), EC 2.7.1.148
   ATP + 4-(Cytidine 5'-diphospho)-2-C-methyl-D-erythritol <-> ADP + 2-Phospho-4-(cytidine 5'-diphospho)-2-C-methyl-D-erythritol  (system)
   Genes: g3160
   Note: Included by getKEGGModelFromOrganism (using HMMs)

4. 2-Phospho-4-(cytidine 5'-diphospho)-2-C-methyl-D-erythritol CMP-lyase (cyclizing) (R05637), EC 4.6.1.12
   2-Phospho-4-(cytidine 5'-diphospho)-2-C-methyl-D-erythritol <-> CMP + 2-C-Methyl-D-erythritol 2,4-cyclodiphosphate  (system)
   Genes: g1002
   Note: Included by getKEGGModelFromOrganism (using HMMs)

5. (E)-4-hydroxy-3-methylbut-2-en-1-yl-diphosphate:oxidized ferredoxin oxidoreductase (hydrating) (R08689), EC 1.17.7.1
   2 Reduced ferredoxin + 2-C-Methyl-D-erythritol 2,4-cyclodiphosphate <-> H2O + 2 Oxidized ferredoxin + 1-Hydroxy-2-methyl-2-butenyl 4-diphosphate  (system)
   Genes: g2607
   Note: Included by getKEGGModelFromOrganism (using HMMs)

6. isopentenyl-diphosphate:ferredoxin oxidoreductase (R05884), EC 1.17.7.4
   2 H+ + 2 Reduced ferredoxin + 1-Hydroxy-2-methyl-2-butenyl 4-diphosphate <-> H2O + Isopentenyl diphosphate + 2 Oxidized ferredoxin  (system)
   Genes: g1335
   Note: Included by getKEGGModelFromOrganism (using HMMs)

7. Dimethylallyl-diphosphate:isopentenyl-diphosphate dimethylallyltranstransferase (R01658), EC 2.5.1.1
   Isopentenyl diphosphate + Dimethylallyl diphosphate <-> Diphosphate + Geranyl diphosphate  (system)
   Genes: g1735
   Note: Included by getKEGGModelFromOrganism (using HMMs)

8. Geranyl-diphosphate:isopentenyl-diphosphate geranyltrans-transferase (R02003), EC 2.5.1.10
   Isopentenyl diphosphate + Geranyl diphosphate <-> Diphosphate + trans,trans-Farnesyl diphosphate  (system)
   Genes: g1735
   Note: Included by getKEGGModelFromOrganism (using HMMs)

9. trans,trans-Farnesyl-diphosphate:isopentenyl-diphosphate farnesyltranstransferase (R02061), EC 2.5.1.29
   Isopentenyl diphosphate + trans,trans-Farnesyl diphosphate <-> Diphosphate + Geranylgeranyl diphosphate  (system)
   Genes: g1735
   Note: Included by getKEGGModelFromOrganism (using HMMs)

10. (2E,6E)-farnesyl-diphosphate:isopentenyl-diphosphate cistransferase (adding 8 isopentenyl units) (R06447), EC 2.5.1.31
   8 Isopentenyl diphosphate + trans,trans-Farnesyl diphosphate <-> 8 Diphosphate + di-trans,poly-cis-Undecaprenyl diphosphate  (system)
   Genes: g2463
   Note: Included by getKEGGModelFromOrganism (using HMMs)

11. (2E,6E)-farnesyl-diphosphate:isopentenyl-diphosphate farnesyltranstransferase (adding 5 isopentenyl units) (R09248), EC 2.5.1.90
   5 Isopentenyl diphosphate + trans,trans-Farnesyl diphosphate <-> 5 Diphosphate + all-trans-Octaprenyl diphosphate  (system)
   Genes: g2227
   Note: Included by getKEGGModelFromOrganism (using HMMs)

12. dimethylallyl diphosphate:ferredoxin oxidoreductase (R08210), EC 1.17.7.4
   H2O + 2 Oxidized ferredoxin + Dimethylallyl diphosphate <-> 2 H+ + 2 Reduced ferredoxin + 1-Hydroxy-2-methyl-2-butenyl 4-diphosphate  (system)
   Genes: g1335
   Note: Included by getKEGGModelFromOrganism (using HMMs)

13. (E)-4-hydroxy-3-methylbut-2-en-1-yl-diphosphate:oxidized flavodoxin oxidoreductase (R10859), EC 1.17.7.3
   H2O + Oxidized flavodoxin + 1-Hydroxy-2-methyl-2-butenyl 4-diphosphate <-> Reduced flavodoxin + 2-C-Methyl-D-erythritol 2,4-cyclodiphosphate  (system)
   Genes: g2607
   Note: Included by getKEGGModelFromOrganism (using HMMs)

14. 1-Deoxy-D-xylulose-5-phosphate pyruvate-lyase (carboxylating) (R05636), EC 2.2.1.7
   Pyruvate + D-Glyceraldehyde 3-phosphate <-> CO2 + 1-Deoxy-D-xylulose 5-phosphate  (system)
   Genes: g1736
   Note: Included by getKEGGModelFromOrganism (using HMMs)

15. 1-Deoxy-D-xylulose-5-phosphate isomeroreductase (R05688), EC 1.1.1.267
   NADP+ + 2-C-Methyl-D-erythritol 4-phosphate <-> NADPH + H+ + 1-Deoxy-D-xylulose 5-phosphate  (system)
   Genes: g2465
   Note: Included by getKEGGModelFromOrganism (using HMMs)

Genes: g2299, g3280, g3298, g2206, g1735, g1003, g1002, g3160, g1736, g2465, g1335, g2463, g2607, g2227